One subsystem of SRR9206484.asm1 (Gibbons-Lab/2021_microbiome_course_data), a genome-scale metabolic model of an organism or community that the file does not name: 7 reactions.
The model file names no subsystems; reactions are grouped by the subsystem or pathway that their identifiers have in BiGG, VMH, KEGG or MetaCyc, so a group may be only a fragment of its pathway.

1. 4 Aminobenzoate mitochondrial transport via diffusion
   4-Aminobenzoate [cytosol] <-> 4-Aminobenzoate [extracellular space]

2. Acetamide transport, extracellular
   Acetamide [extracellular space] -> Acetamide [cytosol]

3. AM2Et
   2-Aminoethylphosphonate [extracellular space] -> 2-Aminoethylphosphonate [cytosol]

4. Release of biotin across the basolatral membrane
   Biotin [cytosol] <-> Biotin [extracellular space]

5. DH23t
   2,3-Dihydroxybenzoate [cytosol] + H+ [cytosol] -> 2,3-dihydroxybenzoate [extracellular space]

6. DHPt
   4,5-dihydroxy-2,3-pentanedione [cytosol] -> 4,5-dihydroxy-2,3-pentanedione [extracellular space]

7. IBTOLt
   Isobutanol [cytosol] -> Isobutanol [extracellular space]

Subsystem: Transport of unknown mechanism